azospira_genomic (mishakula-group/community_sampling): Xylene degradation
Organism: an organism or community that the file does not name
5 reactions and 22 genes.
The model file names no subsystems; reactions are grouped by the subsystem or pathway that their identifiers have in BiGG, VMH, KEGG or MetaCyc, so a group may be only a fragment of its pathway.

1. p-cumic aldehyde:NAD+ oxidoreductase (agri_rxn03550_agri_c0_agri_c), EC 1.2.1.29
   Cuminaldehyde0 [agri_c] + 0.01 agri_rxn03550_agri_c0_agri_c upper bound [fraction_reaction] + H2O0 [agri_c] + NAD0 [agri_c] <-> p-Cumate0 [agri_c] + 0.01 agri_rxn03550_agri_c0_agri_c lower bound [fraction_reaction] + 2 H+0 [agri_c] + NADH0 [agri_c]
   Genes: agri_NZ_CP026363_1_1307918_1309393 or agri_NZ_CP026363_1_1496084_1494684 or agri_NZ_CP026363_1_1632540_1633955 or agri_NZ_CP026363_1_1675019_1676464 or agri_NZ_CP026363_1_1739464_1740732 or agri_NZ_CP026363_1_3147594_3146161 or agri_NZ_CP026363_1_3784178_3782724 or agri_NZ_CP026363_1_4363158_4361761 or agri_NZ_CP026363_1_5173872_5172328 or agri_NZ_CP026363_1_689560_690978 or agri_NZ_CP026363_1_814504_812999 or agri_NZ_CP026363_1_821920_823371

2. p-Methylbenzaldehyde:NADP+ oxidoreductase (agri_rxn03601_agri_c0_agri_c), EC 1.2.1.28
   p-Tolualdehyde0 [agri_c] + 0.01 agri_rxn03601_agri_c0_agri_c upper bound [fraction_reaction] + H2O0 [agri_c] + NADP0 [agri_c] <-> Toluate0 [agri_c] + 0.01 agri_rxn03601_agri_c0_agri_c lower bound [fraction_reaction] + 2 H+0 [agri_c] + NADPH0 [agri_c]
   Genes: agri_NZ_CP026363_1_1307918_1309393 or agri_NZ_CP026363_1_1496084_1494684 or agri_NZ_CP026363_1_1632540_1633955 or agri_NZ_CP026363_1_1675019_1676464 or agri_NZ_CP026363_1_1739308_1740732 or agri_NZ_CP026363_1_3147594_3146161 or agri_NZ_CP026363_1_3784133_3782718 or agri_NZ_CP026363_1_4363179_4361758 or agri_NZ_CP026363_1_5173872_5172328 or agri_NZ_CP026363_1_689569_690984 or agri_NZ_CP026363_1_814504_812999 or agri_NZ_CP026363_1_821965_823377

3. 2-hydroxy-5-methyl-cis,cis-muconic semialdehyde:NAD+ 6-oxidoreductase (agri_rxn03654_agri_c0_agri_c), EC 1.2.1.32
   2-Hydroxy-5-methylis,cis-muconic semialdehyde0 [agri_c] + 0.01 agri_rxn03654_agri_c0_agri_c upper bound [fraction_reaction] + H2O0 [agri_c] + NAD0 [agri_c] <-> 2-Hydroxy-5-methylis,cis-muconate0 [agri_c] + 0.01 agri_rxn03654_agri_c0_agri_c lower bound [fraction_reaction] + 2 H+0 [agri_c] + NADH0 [agri_c]
   Genes: agri_NZ_CP026363_1_1307918_1309393 or agri_NZ_CP026363_1_1496084_1494684 or agri_NZ_CP026363_1_1632540_1633955 or agri_NZ_CP026363_1_1675016_1676458 or agri_NZ_CP026363_1_1739311_1740732 or agri_NZ_CP026363_1_3147594_3146161 or agri_NZ_CP026363_1_3784130_3782721 or agri_NZ_CP026363_1_4363170_4361755 or agri_NZ_CP026363_1_5173872_5172328 or agri_NZ_CP026363_1_689563_690984 or agri_NZ_CP026363_1_814504_812999 or agri_NZ_CP026363_1_821965_823377

4. R05663 (agri_rxn03934_agri_c0_agri_c), EC 1.2.1.28
   o-Tolualdehyde0 [agri_c] + 0.01 agri_rxn03934_agri_c0_agri_c upper bound [fraction_reaction] + H2O0 [agri_c] + NADP0 [agri_c] <-> o-Toluate0 [agri_c] + 0.01 agri_rxn03934_agri_c0_agri_c lower bound [fraction_reaction] + 2 H+0 [agri_c] + NADPH0 [agri_c]
   Genes: agri_NZ_CP026363_1_1307918_1309393 or agri_NZ_CP026363_1_1496084_1494684 or agri_NZ_CP026363_1_1632540_1633955 or agri_NZ_CP026363_1_1675019_1676464 or agri_NZ_CP026363_1_1739308_1740732 or agri_NZ_CP026363_1_3147594_3146161 or agri_NZ_CP026363_1_3784133_3782718 or agri_NZ_CP026363_1_4363179_4361758 or agri_NZ_CP026363_1_5173872_5172328 or agri_NZ_CP026363_1_689569_690984 or agri_NZ_CP026363_1_814504_812999 or agri_NZ_CP026363_1_821965_823377

5. R05664 (agri_rxn03935_agri_c0_agri_c), EC 1.2.1.28
   m-Tolualdehyde0 [agri_c] + 0.01 agri_rxn03935_agri_c0_agri_c upper bound [fraction_reaction] + H2O0 [agri_c] + NADP0 [agri_c] <-> m-toluate0 [agri_c] + 0.01 agri_rxn03935_agri_c0_agri_c lower bound [fraction_reaction] + 2 H+0 [agri_c] + NADPH0 [agri_c]
   Genes: agri_NZ_CP026363_1_1307918_1309393 or agri_NZ_CP026363_1_1496084_1494684 or agri_NZ_CP026363_1_1632540_1633955 or agri_NZ_CP026363_1_1675019_1676464 or agri_NZ_CP026363_1_1739308_1740732 or agri_NZ_CP026363_1_3147594_3146161 or agri_NZ_CP026363_1_3784133_3782718 or agri_NZ_CP026363_1_4363179_4361758 or agri_NZ_CP026363_1_5173872_5172328 or agri_NZ_CP026363_1_689569_690984 or agri_NZ_CP026363_1_814504_812999 or agri_NZ_CP026363_1_821965_823377

Genes: agri_NZ_CP026363_1_1307918_1309393, agri_NZ_CP026363_1_1496084_1494684, agri_NZ_CP026363_1_1632540_1633955, agri_NZ_CP026363_1_1675019_1676464, agri_NZ_CP026363_1_1739464_1740732, agri_NZ_CP026363_1_3147594_3146161, agri_NZ_CP026363_1_3784178_3782724, agri_NZ_CP026363_1_4363158_4361761, agri_NZ_CP026363_1_5173872_5172328, agri_NZ_CP026363_1_689560_690978, agri_NZ_CP026363_1_814504_812999, agri_NZ_CP026363_1_821920_823371, agri_NZ_CP026363_1_1739308_1740732, agri_NZ_CP026363_1_3784133_3782718, agri_NZ_CP026363_1_4363179_4361758, agri_NZ_CP026363_1_689569_690984, agri_NZ_CP026363_1_821965_823377, agri_NZ_CP026363_1_1675016_1676458, agri_NZ_CP026363_1_1739311_1740732, agri_NZ_CP026363_1_3784130_3782721, agri_NZ_CP026363_1_4363170_4361755, agri_NZ_CP026363_1_689563_690984